One subsystem of AGORA2 Escherichia coli BL21DE3, a genome-scale metabolic model of Escherichia coli BL21DE3, version 2.01: 15 reactions and 29 genes.

1. ADP:alpha-D-aldose-1-phosphate adenylyltransferase
   ADP + beta-L-Aldose 1-phosphate <=> ADP-aldose + hydrogenphosphate  (cytosol)
   Genes: WP_001090386.1

2. Amide hydrolase
   Amide + Water <=> R total + Ammonium  (cytosol)
   Genes: WP_001301272.1 or B21_RS20145

3. cyclic 2,3-diphosphoglycerate synthase
   2,3-bisphosphonato-D-glycerate(5-) + ATP + proton <=> ADP + Cyclic 2,3-bisphospho-D-glycerate + hydrogenphosphate  (cytosol)
   Genes: B21_RS13550 or WP_001219242.1

4. D-Glyceraldehyde 3-phosphate phosphatase
   L-arginine + Glyceraldehyde 3-phosphate <=> proton + L-N2-(2-Carboxyethyl)arginine + hydrogenphosphate  (cytosol)
   Genes: B21_RS15905 or WP_000357259.1

5. Carboxylic Acid Dissociation, EC 4.2.1.1
   Carbon dioxide + Water <=> proton + Bicarbonate  (cytosol)
   Genes: WP_000658652.1 or WP_000651599.1 or B21_RS00655 or B21_RS01550
   MetaNetX MNXR2856

6. Peptidylproline Cis-Trans-Isomerase, EC 5.2.1.8
   Peptidylproline-(Omega=0) <=> Peptidylproline-(Omega=180)  (cytosol)
   Genes: WP_000861334.1 or WP_000969378.1
   Rhea 16240; KEGG R04273

7. Aminoacyl-tRNA Aminoacylhydrolase, EC 3.1.1.29
   N-Substituted-Aminoacyl-tRNA + Water => N-Substituted-Amino-Acid + tRNA  (cytosol)
   Genes: B21_RS19355
   Rhea 54451; KEGG R04238

8. S-Adenosyl-L-Methionine:2- (3-Carboxy-3-Aminopropyl)-L-Histidine Methyltransferase, EC 2.1.1.98
   Peptide-2-[3-Carboxy-3-(Methylammonio)Propyl]-L-Histidine + S-Adenosyl-L-homocysteine + proton <=> Peptide-2-(3-Carboxy-3-Aminopropyl)-L-Histidine + S-Adenosyl-L-methionine  (cytosol)
   Genes: WP_000068701.1
   Rhea 36422; KEGG R04481

9. alcohol:NAD+ oxidoreductase
   2-Hydroxymethylnaphthalene + Nicotinamide adenine dinucleotide <=> 2-Naphthaldehyde + proton + Nicotinamide adenine dinucleotide - reduced  (cytosol)
   Genes: WP_001058802.1 or B21_RS21770 or B21_RS18005 or WP_001301151.1 or B21_RS01485 or B21_RS06480 or WP_000645220.1 or B21_RS07645

10. alcohol:NAD+ oxidoreductase
   1-Hydroxymethylnaphthalene + Nicotinamide adenine dinucleotide <=> 1-Naphthaldehyde + proton + Nicotinamide adenine dinucleotide - reduced  (cytosol)
   Genes: WP_001301151.1 or B21_RS18005 or B21_RS21770 or WP_001058802.1 or B21_RS06480 or WP_000645220.1 or B21_RS01485 or B21_RS07645

11. NAD+:peptide-diphthamide N-(ADP-D-ribosyl)transferase
   Nicotinamide adenine dinucleotide + Peptide diphthamide <=> proton + Nicotinamide + Peptide N-(ADP-D-ribosyl)diphthamide  (cytosol)
   Genes: B21_RS22485 or WP_000477811.1

12. primary_alcohol:NAD+ oxidoreductase
   Primary alcohol + Nicotinamide adenine dinucleotide <=> Aldehyde + proton + Nicotinamide adenine dinucleotide - reduced  (cytosol)
   Genes: WP_001058802.1 or B21_RS21770 or B21_RS18005 or WP_001301151.1 or B21_RS01485 or B21_RS06480 or WP_000645220.1 or B21_RS07645

13. [Acetyl-CoA carboxylase] phosphate phosphohydrolase
   [Acetyl-CoA carboxylase] phosphate + Water <=> [Acetyl-CoA carboxylase] + proton + hydrogenphosphate  (cytosol)
   Genes: WP_000482901.1 or WP_000057871.1

14. Peroxidase (Multiple Substrates), EC 1.11.1.21, 1.11.1.6, 1.11.1.7
   Hydrogen peroxide + methanol => formaldehyde + 2 Water  (cytosol)
   Genes: (B21_RS20070 or B21_RS08925) or B21_RS20070
   Rhea 30694; KEGG R00602; MetaNetX MNXR103159

15. Secondary_alcohol:NAD+ oxidoreductase
   Secondary alcohol + Nicotinamide adenine dinucleotide <=> proton + Ketone + Nicotinamide adenine dinucleotide - reduced  (cytosol)
   Genes: WP_001301151.1 or B21_RS18005 or B21_RS21770 or WP_001058802.1 or WP_000645220.1 or B21_RS06480 or B21_RS01485 or B21_RS07645

Genes: WP_001090386.1, WP_001301272.1, B21_RS20145, B21_RS13550, WP_001219242.1, B21_RS15905, WP_000357259.1, WP_000658652.1, WP_000651599.1, B21_RS00655, B21_RS01550, WP_000861334.1, WP_000969378.1, B21_RS19355, WP_000068701.1, WP_001058802.1, B21_RS21770, B21_RS18005, WP_001301151.1, B21_RS01485, B21_RS06480, WP_000645220.1, B21_RS07645, B21_RS22485, WP_000477811.1, WP_000482901.1, WP_000057871.1, B21_RS20070, B21_RS08925

Subsystem: Miscellaneous